One subsystem of reduced_model_CF_ZeLa_P6_Bio144 (LewisLabUCSD/iCHO3K), a genome-scale metabolic model of an organism or community that the file does not name: 9 reactions and 23 genes.

- h2o + nicotinamide adenine dinucleotide + 4-aminobutanal → 2 proton + nicotinamide adenine dinucleotide - reduced + 4-aminobutanoate in the mitochondrion. Aminobutyraldehyde dehydrogenase (mitochondrial) (EC 1.2.1.-, 1.2.1.19, 1.2.1.3), encoded by Aldh2.
- h2o + acryloyl-coa(4-) → 3-hydroxypropionyl-coa in the mitochondrion. Propenoyl-CoA hydrolase (m) (EC 4.2.1.116, 4.2.1.17), encoded by Echs1 or (Hadha and Hadhb) or Auh or Ehhadh.
- h2o + 3-hydroxypropionyl-coa → coenzyme a + proton + 3-hydroxypropanoate in the mitochondrion. 3-hydroxyisobutyryl-Coenzyme A hydrolase (mitochondrial) (EC 3.1.2.4), encoded by Hibch.
- h2o + o2 + spermidine → hydrogen peroxide + 4-aminobutanal + 1 3 diaminopropane c3h12n2 in the cytosol. Spermidine:(acceptor) oxidoreductase, encoded by Smox.
- h2o + o2 + 1 3 diaminopropane c3h12n2 → ammonium + hydrogen peroxide + beta-aminopropion aldehyde in the cytosol. 1,3-Diaminopropane:oxygen oxidoreductase (deaminating), encoded by Aoc3 or LOC100771382 or Aoc2 or LOC100763954.
- h2o + nicotinamide adenine dinucleotide + beta-aminopropion aldehyde → 2 proton + nicotinamide adenine dinucleotide - reduced + beta-alanine in the cytosol. beta-Aminopropion aldehyde:NAD+ oxidoreductase, encoded by LOC100757658 or Aldh7a1 or Aldh9a1 or Aldh1b1 or Aldh1a2 or LOC100761706.
- atp c10h12n5o13p3 + beta-alanine + l-histidine → proton + phosphate + adp c10h12n5o10p2 + l-carnosine in the cytosol. carnosine synthase, encoded by Carns1.
- h2o + l-carnosine → beta-alanine + l-histidine in the cytosol. Nalpha-(beta-alanyl)-L-histidine hydrolase IR, encoded by Cndp1 or Cndp2.
- h2o + nicotinamide adenine dinucleotide + 4-aminobutanal → 2 proton + nicotinamide adenine dinucleotide - reduced + 4-aminobutanoate in the cytosol. Aminobutyraldehyde dehydrogenase (EC 1.2.1.-, 1.2.1.19, 1.2.1.3), encoded by Aldh9a1 or LOC100761706 or LOC100768367 or LOC100768654.

Subsystem: BETA-ALANINE METABOLISM